A KEGG organism pathway
Organism: Saccharolobus islandicus M.16.4 (Prokaryotes > Archaea > Thermoproteota > Saccharolobus)
Derived from the reference map by orthology, which does not show that the pathway is active here.

## Reaction sequence 1
(1) Acetyl-CoA + Oxaloacetate <=> Citrate. Citrate + CoA <=> Acetyl-CoA + H2O + Oxaloacetate (R00351, EC 2.3.3.1). Catalysed by citrate synthase: M164_2706.
(2) Citrate <=> cis-Aconitate. Citrate <=> cis-Aconitate + H2O (R01325, EC 4.2.1.3). Catalysed by aconitate hydratase: M164_1121.
(3) cis-Aconitate <=> Isocitrate. Isocitrate <=> cis-Aconitate + H2O (R01900, EC 4.2.1.3). Catalysed by aconitate hydratase: M164_1121.
(4) Isocitrate => Glyoxylate. Isocitrate <=> Succinate + Glyoxylate (R00479, EC 4.1.3.1). Catalysed by isocitrate/methylisocitrate lyase: M164_0683.
(5) Acetyl-CoA + Glyoxylate <=> (S)-Malate. (S)-Malate + CoA <=> Acetyl-CoA + H2O + Glyoxylate (R00472, EC 2.3.3.9). Catalysed by malate synthase: M164_0684.
(6) (S)-Malate <=> Oxaloacetate. (S)-Malate + NAD+ <=> Oxaloacetate + NADH + H+ (R00342, EC 1.1.1.37). Catalysed by malate dehydrogenase: M164_2710.

## Reaction sequence 2
(1) Propanoyl-CoA => (S)-Methylmalonyl-CoA. ATP + Propanoyl-CoA + HCO3- <=> ADP + Orthophosphate + (S)-Methylmalonyl-CoA (R01859, EC 6.4.1.3). Catalysed by acetyl-CoA/propionyl-CoA carboxylase: M164_0272; acetyl-CoA/propionyl-CoA carboxylase: M164_0270; biotin carboxyl carrier protein: M164_0271.
(2) (S)-Methylmalonyl-CoA => (R)-Methylmalonyl-CoA. (R)-Methylmalonyl-CoA <=> (S)-Methylmalonyl-CoA (R02765, EC 5.1.99.1). Catalysed by methylmalonyl-CoA/ethylmalonyl-CoA epimerase: M164_0235.
(3) (R)-Methylmalonyl-CoA <=> Succinyl-CoA (R00833, EC 5.4.99.2). Catalysed by methylmalonyl-CoA mutase, N-terminal domain: M164_0234; methylmalonyl-CoA mutase, C-terminal domain: M164_0076.

## Further reactions
Acetyl-CoA => Acetoacetyl-CoA. 2 Acetyl-CoA <=> CoA + Acetoacetyl-CoA (R00238, EC 2.3.1.9). Catalysed by acetyl-CoA C-acetyltransferase: M164_2440, M164_2672, M164_0192, M164_0705, M164_0706, M164_0846, M164_1583, M164_2604.
(R)-3-Hydroxybutanoyl-CoA => Crotonoyl-CoA. (R)-3-Hydroxybutanoyl-CoA <=> Crotonoyl-CoA + H2O (R03027, EC 4.2.1.55). Catalysed by 3-hydroxybutyryl-CoA dehydratase: M164_0844, M164_1067.
(2S)-Ethylmalonyl-CoA <=> (2R)-Ethylmalonyl-CoA (R09979, EC 5.1.99.1). Catalysed by methylmalonyl-CoA/ethylmalonyl-CoA epimerase: M164_0235.
2-Phosphoglycolate => Glycolate. 2-Phosphoglycolate + H2O <=> Glycolate + Orthophosphate (R01334, EC 3.1.3.18). Catalysed by phosphoglycolate phosphatase: M164_2037.
Glycolate + Oxygen <=> Glyoxylate + Hydrogen peroxide (R00475, EC 1.1.3.15). Catalysed by glycolate dehydrogenase FAD-linked subunit: M164_2210, M164_0406.
Glycine => L-Serine. 5,10-Methylenetetrahydrofolate + Glycine + H2O <=> Tetrahydrofolate + L-Serine (R00945, EC 2.1.2.1). Catalysed by glycine hydroxymethyltransferase: M164_1580.
Glycine => Ammonia. Glycine + Tetrahydrofolate + NAD+ <=> 5,10-Methylenetetrahydrofolate + Ammonia + CO2 + NADH + H+ (R01221, EC 1.4.1.27). Catalysed by glycine cleavage system P protein (glycine dehydrogenase) subunit 1: M164_1286; glycine cleavage system P protein (glycine dehydrogenase) subunit 2: M164_1287; dihydrolipoyl dehydrogenase: M164_2728, M164_1095, M164_0857; glycine cleavage system T protein (aminomethyltransferase): M164_1285; glycine cleavage system H protein: M164_1148, M164_1284, M164_1112.
Formate <=> CO2. Formate + NAD+ <=> H+ + CO2 + NADH (R00519, EC 1.17.1.9). Catalysed by formate dehydrogenase major subunit: M164_1182, M164_2471.
Glycolate => Glyoxylate. Glycolate + Acceptor <=> Glyoxylate + Reduced acceptor (R00476, EC 1.1.99.14). Catalysed by glycolate dehydrogenase FAD-linked subunit: M164_2210, M164_0406.
L-Glutamate => L-Glutamine. ATP + L-Glutamate + Ammonia <=> ADP + Orthophosphate + L-Glutamine (R00253, EC 6.3.1.2). Catalysed by glutamine synthetase: M164_1784, M164_0250, M164_2732.
D-Glycerate => 2-Phospho-D-glycerate. D-Glycerate + ATP <=> 2-Phospho-D-glycerate + ADP (R08572, EC 2.7.1.165). Catalysed by glycerate 2-kinase: M164_1468.
Acetate => Acetyl-CoA. ATP + Acetate + CoA <=> AMP + Diphosphate + Acetyl-CoA (R00235, EC 6.2.1.1). Catalysed by acetyl-CoA synthetase: M164_0033, M164_2450, M164_0732, M164_0835, M164_0687, M164_0697, M164_0708, M164_0869, M164_0839.

## Compounds on the reference map, across all species
Oxygen; CO2; Ammonia; Pyruvate; Acetyl-CoA; L-Glutamate; 2-Oxoglutarate; Hydrogen peroxide; Acetate; Oxaloacetate; Glycine; Succinate; Glyoxylate; Formate; L-Glutamine; L-Serine; Succinyl-CoA; Propanoyl-CoA; Glycerone phosphate; Butanoyl-CoA; (S)-Malate; Citrate; Glycolate; Hydroxypyruvate; 3-Phospho-D-glycerate; Oxalate; D-Glycerate; Glycolaldehyde; Isocitrate; Oxalyl-CoA; Acetoacetyl-CoA; cis-Aconitate; meso-Tartaric acid; 2-Phospho-D-glycerate; (S)-Methylmalonyl-CoA; Formyl-CoA; Crotonoyl-CoA; Pentanoyl-CoA; (R,R)-Tartaric acid; Dihydroxyfumarate; 2-Phosphoglycolate; 4-Hydroxy-2-oxoglutarate; 2-Hydroxy-3-oxopropanoate; D-Ribulose 1,5-bisphosphate; (R)-Methylmalonyl-CoA; Ethylene glycol; Mesaconate; 3-Ethylmalate; 3-Oxalomalate; 3-Propylmalate; Formyl phosphate; 2-Hydroxy-3-oxoadipate; 2-Hydroxy-3-oxosuccinate; trans-2,3-Epoxysuccinate; (R)-3-Hydroxybutanoyl-CoA; L-threo-3-Methylaspartate; L-Malyl-CoA; L-erythro-3-Methylmalyl-CoA; 2-Methylfumaryl-CoA; N-Formylderivatives; (2S)-Ethylmalonyl-CoA; (2S)-Methylsuccinyl-CoA; (2R)-Ethylmalonyl-CoA; D-Ribulose 1-phosphate

This pathway is Glyoxylate and dicarboxylate metabolism - Saccharolobus islandicus M.16.4.
KEGG pathway sid00630
Class: Metabolism > Carbohydrate metabolism

## Modules complete in this genome
Glyoxylate cycle (M00012)
Propanoyl-CoA metabolism, propanoyl-CoA => succinyl-CoA (M00741)
Glycine cleavage system (M00621)

## Related pathways
Glycolysis / Gluconeogenesis; Citrate cycle (TCA cycle); Pentose phosphate pathway; Ascorbate and aldarate metabolism; Fatty acid degradation; Purine metabolism; Alanine, aspartate and glutamate metabolism; Glycine, serine and threonine metabolism; Pyruvate metabolism; Carbon fixation by Calvin cycle; Vitamin B6 metabolism; Nitrogen metabolism
